AGORA2 Bacillus cereus Rock3 42: Methionine and cysteine metabolism
Organism: Bacillus cereus Rock3 42
35 reactions and 73 genes.

- 2-Hydroxy-3-keto-5-methylthiopentenyl-1-phosphate => 2,3-diketo-5-methylthio-1-phosphopentane in the cytosol. 2-Hydroxy-3-keto-5-methylthiopentenyl-1-phosphate isomerase (EC 5.3.2.5), encoded by BCERE0021_RS19650 or WP_000014189.1. MetaNetX MNXR20759.
- 2,3-diketo-5-methylthio-1-phosphopentane + H2O => 1,2-Dihydroxy-5-(Methylthio)Pent-1-En-3-One + H+ + phosphate in the cytosol. Acireductone Synthase (Homo Sapiens), encoded by BCERE0021_RS19645 or WP_000027479.1. MetaNetX MNXR71471.
- 1,2-Dihydroxy-5-(Methylthio)Pent-1-En-3-One + O2 => 2-keto-4-methylthiobutyrate + Formate + H+ in the cytosol. Acireductone Dixoygenase 1 (Homo Sapiens), encoded by BCERE0021_RS19635. MetaNetX MNXR81721.
- 2-keto-4-methylthiobutyrate + L-glutamate => 2-Oxoglutarate + L-methionine in the cytosol. 2-keto-4-methylthiobutyrate transamination (EC 2.6.1.5, 2.6.1.57), encoded by BCERE0021_RS19655. KEGG R07396; MetaNetX MNXR95923.
- ATP + H2O + L-methionine => S-Adenosyl-L-methionine + phosphate + Diphosphate in the cytosol. Methionine Adenosyltransferase (EC 2.5.1.6), encoded by BCERE0021_RS23480. Rhea 21083; KEGG R00177; MetaNetX MNXR101407.
- 5 Methyltetrahydropteroyltri L glutamate + S-Adenosyl-L-homocysteine + H+ <=> S-Adenosyl-L-methionine + Tetrahydropteroyltri L glutamate in the cytosol. Methyltransferase (EC 2.1.1.-), encoded by BCERE0021_RS19200. MetaNetX MNXR29256.
- S-Adenosyl-L-methionine + DNA cytosine => S-Adenosyl-L-homocysteine + DNA 5-methylcytosine + H+ in the cytosol. S-Adenosyl-L-methionine DNA cytosine-5--methyltransferase, encoded by BCERE0021_RS21280. MetaNetX MNXR59724.
- S-Adenosyl-L-homocysteine + H2O <=> Adenosine + L-homocysteine in the cytosol. Adenosylhomocysteinase (EC 3.3.1.1), encoded by WP_000709761.1 or WP_000816782.1 or WP_001007291.1 or WP_000806308.1 or BCERE0021_RS13745 or BCERE0021_RS01565 or BCERE0021_RS07710 or WP_000798719.1 or BCERE0021_RS13740 or BCERE0021_RS20570 or WP_001064621.1 or WP_000844896.1. MetaNetX MNXR578.
- O-Acetyl-L-homoserine + Reduced thioredoxin + thiosulfate(2-) <=> Acetate + H+ + L-homocysteine + Sulfite + Oxidized thioredoxin in the cytosol. O-Acetyl-L-homoserine acetate-lyase (EC 2.5.1.49), encoded by BCERE0021_RS20560 or BCERE0021_RS26440. MetaNetX MNXR93985.
- O-Acetyl-L-serine + Reduced thioredoxin + thiosulfate(2-) <=> Acetate + L-cysteine + H+ + Sulfite + Oxidized thioredoxin in the cytosol. cysteine synthase (Thiosulfate) (EC 2.5.1.47), encoded by WP_001103855.1 or BCERE0021_RS08640 or BCERE0021_RS00140. MetaNetX MNXR82091.
- L-cysteine + H2O => Hydrogen sulfide + Ammonium + Pyruvate in the cytosol. Cysteine Desulfhydrase (EC 4.4.1.1), encoded by BCERE0021_RS21295 or (BCERE0021_RS23970 or WP_001175850.1 or WP_000122276.1 or WP_001201906.1 or BCERE0021_RS20565). MetaNetX MNXR82085.
- O-Acetyl-L-serine + Hydrogen sulfide => Acetate + L-cysteine + H+ in the cytosol. cysteine synthase (EC 2.5.1.47), encoded by 526985.3.3014_5.peg or 526985.3.3682_5.peg or 526985.3.853_8.peg. MetaNetX MNXR30965.
- O-Acetyl-L-homoserine + L-cysteine => Acetate + L-cystathionine + H+ in the cytosol. O-Acetyl-L-homoserine succinate-lyase (adding cysteine) (EC 2.5.1.48), encoded by 526985.3.705.peg. MetaNetX MNXR79604.
- L-cystathionine + H2O => 2-Oxobutanoate + L-cysteine + Ammonium in the cytosol. Cystathionine G-Lyase (EC 4.4.1.1), encoded by BCERE0021_RS21295. Rhea 14008; KEGG R01001; MetaNetX MNXR97012.
- L-cysteine + O-Succinyl-L-homoserine <=> L-cystathionine + H+ + Succinate in the cytosol. O-succinylhomoserine lyase reversible (EC 4.2.99.9), encoded by BCERE0021_RS20560 or WP_000103883.1. MetaNetX MNXR15065.
- Hydrogen sulfide + O-Succinyl-L-homoserine => H+ + L-homocysteine + Succinate in the cytosol. O-succinylhomoserine lyase (H2S), irreversible (EC 4.2.99.9), encoded by BCERE0021_RS26440. MetaNetX MNXR32404.
- L-homocysteine + L-serine => L-cystathionine + H2O in the cytosol. Cystathionine Beta-Synthase (EC 4.2.1.22), encoded by 526985.3.3014_5.peg or 526985.3.3682_5.peg or 526985.3.853_8.peg. Rhea 10115; KEGG R01290; MetaNetX MNXR97019.
- 5-Methyltetrahydrofolate + L-homocysteine => H+ + L-methionine + 5,6,7,8-Tetrahydrofolate in the cytosol. Methionine Synthase (EC 2.1.1.13), encoded by 526985.3.703.peg. Rhea 11175; KEGG R00946; MetaNetX MNXR101481.
- H2O + L-methionine => 2-Oxobutanoate + Methanethiol + Ammonium in the cytosol. methionine g lyase (EC 4.4.1.11), encoded by WP_001046578.1. MetaNetX MNXR83302.
- L-methionine <=> 2-Aminobut-2-enoate + Methanethiol in the cytosol. L-methionine methanethiol-lyase, encoded by WP_001046578.1.
- L-Methionine Sulfoxide + Reduced thioredoxin <=> H2O + L-methionine + Oxidized thioredoxin in the cytosol. L-methionine-S-oxide reductase, reversible (EC 1.8.4.13, 1.8.4.14), encoded by BCERE0021_RS08705 or BCERE0021_RS26580. MetaNetX MNXR83306.
- 5 Methyltetrahydropteroyltri L glutamate + L-homocysteine => L-methionine + Tetrahydropteroyltri L glutamate in the cytosol. 5 methyltetrahydropteroyltriglutamate homocysteine S methyltransferase (EC 2.1.1.14), encoded by 526985.3.427_18.peg. MetaNetX MNXR7613.
- 3-Sulfolactate <=> H+ + Pyruvate + Sulfite in the cytosol. 3-sulfolactate bisulfite-lyase, encoded by BCERE0021_RS03850 or BCERE0021_RS25450 or WP_033668721.1 or BCERE0021_RS15205.
- 3-mercaptopyruvate + Sulfite => Pyruvate + thiosulfate(2-) in the cytosol. 3-Mercaptopyruvate:Cyanide Sulfurtransferase (EC 2.8.1.2), encoded by BCERE0021_RS20135 or WP_000815862.1. Rhea 21743; KEGG R03105.
- S-Adenosyl-L-homocysteine + H2O <=> Adenine + S-Ribosyl-L-homocysteine in the cytosol. S-adenosylhomocysteine nucleosidase reversible (EC 3.2.2.9), encoded by (BCERE0021_RS21285 or WP_000218298.1 or BCERE0021_RS13685 or BCERE0021_RS13690 or BCERE0021_RS12135 or WP_000859252.1) and (BCERE0021_RS12135 or BCERE0021_RS13690 or BCERE0021_RS13685 or BCERE0021_RS21285). MetaNetX MNXR579.
- S-Ribosyl-L-homocysteine => 4,5-dihydroxy-2,3-pentanedione + L-homocysteine in the cytosol. S-ribosylhomocysteine cleavage enzyme (EC 4.4.1.21), encoded by BCERE0021_RS23330 or WP_001141369.1. MetaNetX MNXR4623.
- S-Adenosyl-L-methionine + (S)-Corytuberine <=> S-Adenosyl-L-homocysteine + Magnoflorine in the cytosol. S-adenosyl-L-methionine:(S)-corytuberine N-methyltransferase, encoded by BCERE0021_RS05665 or WP_000444388.1.
- 3 S-Adenosyl-L-methionine <=> 3 5-Methylthioadenosine + 4 H+ + Nicotianamine in the cytosol. S-adenosyl-L-methionine:S-adenosyl-L-methionine 3-amino-3-carboxypropyltransferase, encoded by BCERE0021_RS00140 or WP_001103855.1 or BCERE0021_RS08640.
- Acetyl-CoA + L-homoserine <=> O-Acetyl-L-homoserine + CoA in the cytosol. homoserine O-trans-acetylase (EC 2.3.1.31), encoded by 526985.3.1237.peg or 526985.3.1975.peg. MetaNetX MNXR3046.
- 3-Mercaptolactate + NAD+ <=> H+ + 3-mercaptopyruvate + NADH in the cytosol. 3-Mercaptolactate:NAD+ Oxidoreductase (EC 1.1.1.27), encoded by WP_000820656.1 or WP_000715339.1 or BCERE0021_RS23855 or BCERE0021_RS24295 or BCERE0021_RS09110 or WP_000715326.1. MetaNetX MNXR69411.
- hydrogen cyanide + 3-mercaptopyruvate => H+ + Pyruvate + thiocyanate in the cytosol. 3-Mercaptopyruvate Sulfurtransferase (EC 2.8.1.2), encoded by BCERE0021_RS20135 or WP_000815862.1. KEGG R03106; MetaNetX MNXR101422.
- Phosphoadenosine phosphosulfate + Reduced thioredoxin => 2 H+ + adenosine 3,5-bismonophosphate(4-) + Sulfite + Oxidized thioredoxin in the cytosol. RE3009C, encoded by BCERE0021_RS06875 and BCERE0021_RS06875. MetaNetX MNXR83571.
- Acetyl-CoA + L-serine => O-Acetyl-L-serine + CoA in the cytosol. Serine acetyltransferase (EC 2.3.1.30), encoded by 526985.3.1776_2.peg or 526985.3.346_3.peg or 526985.3.3559_1.peg or 526985.3.4961_4.peg. MetaNetX MNXR4808.
- H2O + O-Succinyl-L-homoserine => 2-Oxobutanoate + H+ + Ammonium + Succinate in the cytosol. O-succinylhomoserine lyase (elimination), encoded by BCERE0021_RS20560 or WP_000103883.1.
- L-serine => Ammonium + Pyruvate in the cytosol. L-Serine Ammonia-Lyase Ec:4.3.1.17, encoded by BCERE0021_RS20020 and BCERE0021_RS20025. MetaNetX MNXR84190.

Genes: BCERE0021_RS19200, WP_000709761.1, WP_000816782.1, WP_001007291.1, WP_000806308.1, BCERE0021_RS13745, BCERE0021_RS01565, BCERE0021_RS07710, WP_000798719.1, BCERE0021_RS13740, BCERE0021_RS20570, WP_001064621.1, WP_000844896.1, BCERE0021_RS21285, WP_000218298.1, BCERE0021_RS13685, BCERE0021_RS13690, BCERE0021_RS12135, WP_000859252.1, BCERE0021_RS20560, BCERE0021_RS26440, BCERE0021_RS21280, BCERE0021_RS05665, WP_000444388.1, BCERE0021_RS00140, WP_001103855.1, BCERE0021_RS08640, BCERE0021_RS21295, BCERE0021_RS23970, WP_001175850.1, WP_000122276.1, WP_001201906.1, BCERE0021_RS20565, 526985.3.3014_5.peg, 526985.3.3682_5.peg, 526985.3.853_8.peg, BCERE0021_RS19635, BCERE0021_RS19645, WP_000027479.1, BCERE0021_RS19650, WP_000014189.1, BCERE0021_RS20135, WP_000815862.1, 526985.3.1237.peg, 526985.3.1975.peg, WP_000820656.1, WP_000715339.1, BCERE0021_RS23855, BCERE0021_RS24295, BCERE0021_RS09110, WP_000715326.1, BCERE0021_RS23480, 526985.3.705.peg, WP_001046578.1, 526985.3.703.peg, BCERE0021_RS08705, BCERE0021_RS26580, 526985.3.427_18.peg, BCERE0021_RS06875, BCERE0021_RS23330, WP_001141369.1, 526985.3.1776_2.peg, 526985.3.346_3.peg, 526985.3.3559_1.peg, 526985.3.4961_4.peg, WP_000103883.1, BCERE0021_RS03850, BCERE0021_RS25450, WP_033668721.1, BCERE0021_RS15205, BCERE0021_RS19655, BCERE0021_RS20020, BCERE0021_RS20025